Organism: Rattus norvegicus
Category: Metabolite Pathway / Metabolic
Propagated by homology from SMP0020453

Summary:
A triglyceride (TG, triacylglycerol, TAG, or triacylglyceride) is an ester derived from glycerol and three fatty acids. Triglycerides are the main constituents of body fat in humans and other animals, as well as vegetable fat. They are also present in the blood to enable the bidirectional transference of adipose fat and blood glucose from the liver, and are a major component of human skin oils. (Wikipedia) De novo biosynthesis of triglycerides is also known as the phosphatidic acid pathway, and it is mainly associated with the liver and adipose tissue. All membrane-localized enzymes are coloured dark green in the image. First, dihydroxyacetone phosphate (or glycerone phosphate) from glycolysis is used by the cytosolic enzyme glycerol-3-phosphate dehydrogenase [NAD(+)] to synthesize sn-glycerol 3-phosphate. Second, the mitochondrial outer membrane enzyme glycerol-3-phosphate acyltransferase esterifies an acyl-group to the sn-1 position of sn-glycerol 3-phosphate to form 1-acyl-sn-glycerol 3-phosphate (lysophosphatidic acid or LPA). The next three steps are localized to the endoplasmic reticulum membrane. The enzyme 1-acyl-sn-glycerol-3-phosphate acyltransferase converts LPA into phosphatidic acid (1,2-diacyl-sn-glycerol 3-phosphate) by esterifying an acyl-group to the sn-2 position of the glycerol backbone. Next, magnesium-dependent phosphatidate phosphatase catalyzes the conversion of phosphatidic acid into diacylglycerol. Last, the enzyme diacylglycerol O-acyltransferase synthesizes triacylglycerol from diacylglycerol and a fatty acyl-CoA.

Proteins:
Glycerol-3-phosphate dehydrogenase [NAD(+)], cytoplasmic (Gpd1, Q5I0F4)

Metabolites:
cis-Vaccenoyl-CoA; Coenzyme A; DG(24:0/22:2(13Z,16Z)/0:0); Dihydroxyacetone phosphate; Docosadienoyl-CoA; Glycerol 3-phosphate; Hydrogen Ion; LysoPA(24:0/0:0); NAD; NADH; PA(24:0/22:2(13Z,16Z)); Phosphate; Tetracosanoyl-CoA  ; TG(24:0/22:2(13Z,16Z)/18:1(11Z)); Water

Reactions among these elements:
1. Dihydroxyacetone phosphate + NADH => Glycerol 3-phosphate + NAD; catalysed by Glycerol-3-phosphate dehydrogenase [NAD(+)], cytoplasmic
2. Tetracosanoyl-CoA   + Glycerol 3-phosphate => Coenzyme A + LysoPA(24:0/0:0); catalysed by Glycerol-3-phosphate acyltransferase (Gpat2)
3. LysoPA(24:0/0:0) + Docosadienoyl-CoA => Coenzyme A + PA(24:0/22:2(13Z,16Z)); catalysed by 1-Acyl-sn-glycerol-3-phosphate acyltransferase
4. PA(24:0/22:2(13Z,16Z)) + Water => DG(24:0/22:2(13Z,16Z)/0:0) + Phosphate; catalysed by Phosphatidate phosphatase
5. DG(24:0/22:2(13Z,16Z)/0:0) + cis-Vaccenoyl-CoA => TG(24:0/22:2(13Z,16Z)/18:1(11Z)) + Coenzyme A; catalysed by Diacylglycerol O-acyltransferase

References:
PMID 15057822, PMID 22673903

Pathway: De Novo Triacylglycerol Biosynthesis TG(24:0/22:2(13Z,16Z)/18:1(11Z)) (SMP0170269)